superpathway of nicotine biosynthesis in Bacteroides fragilis YCH46
Subsystem of Generated by homology with MetaCyc database (JunGeng/Microbiota-D3), a genome-scale metabolic model of Bacteroides fragilis YCH46. It holds 3 reactions and 3 genes.

- L-aspartate + oxygen => hydrogen peroxide + 2-iminosuccinate + H+ in the system. L-aspartate oxidase (EC 1.4.3.16), encoded by YP_097305.1.
- glycerone phosphate + 2-iminosuccinate => phosphate + quinolinate + 2 H2O in the system. quinolinate synthase (EC 2.5.1.72), encoded by YP_101861.1.
- 2 H+ + 5-phospho-alpha-D-ribose 1-diphosphate + quinolinate => CO2 + beta-nicotinate D-ribonucleotide + diphosphate in the system. quinolinate phosphoribosyl transferase (decarboxylating);quinolinate phosphoribosyltransferase (decarboxylating);nicotinate-nucleotide pyrophosphorylase (EC 2.4.2.19), encoded by YP_098754.1.